One subsystem of Path2Models BMID000000141308, a genome-scale metabolic model of Klebsiella pneumoniae (strain 342): 6 reactions and 4 genes.
The model assigns no subsystems; reactions are grouped by the KEGG pathway of their KEGG reaction, so a group may be only a fragment of its pathway. Arrows are two-way because the pipeline did not curate directions.

reaction | equation | compartment | EC | gene rule | PMID
R07771 | AMP + a [lipoyl-carrier protein] N6-lipoyl-L-lysine <=> lipoyl-AMP(1-) + apoprotein | intracellular | 2.7.7.63 | KPK_4773 | -
ATP:lipoate adenylyltransferase | H(+) + lipoate + ATP <=> diphosphate(3-) + lipoyl-AMP(1-) | intracellular | 2.7.7.63 | KPK_4773 or MetaCyc_GI0B_4774_MONOMER | -
lipoyl-[acp]:protein N6-lipoyltransferase | holo-[acyl-carrier protein] + a [lipoyl-carrier protein] N6-lipoyl-L-lysine <=> Lipoyl-[acp] + apoprotein | intracellular | 2.3.1.181 | KPK_3911 | -
octanoyl-[acp]:sulfur sulfurtransferase | 2 5'-deoxyadenosine + 2 L-methionine zwitterion + Lipoyl-[acp] <=> 2 S-adenosyl-L-methionine + 2 a sulfur acceptor + octanoyl-[acyl-carrier protein] | intracellular | 2.8.1.8 | KPK_3913 | -
protein N6-(octanoyl)lysine:sulfur sulfurtransferase | 2 5'-deoxyadenosine + 2 L-methionine zwitterion + a [lipoyl-carrier protein] N6-lipoyl-L-lysine <=> 2 S-adenosyl-L-methionine + Protein N6-(octanoyl)lysine + 2 a sulfur acceptor | intracellular | 2.8.1.8 | KPK_3913 | -
octanoyl-[acp]:protein N6-octanoyltransferase | apoprotein + octanoyl-[acyl-carrier protein] <=> Protein N6-(octanoyl)lysine + holo-[acyl-carrier protein] | intracellular | 2.3.1.181 | KPK_3911 | -

Genes: KPK_3913, KPK_3911, KPK_4773, MetaCyc_GI0B_4774_MONOMER

Subsystem: Lipoic acid metabolism